One subsystem of EMBL GEMs Pseudomonas fluorescens F113, a genome-scale metabolic model of Pseudomonas fluorescens F113: 11 reactions and 21 genes.
The model file names no subsystems; reactions are grouped by the subsystem or pathway that their identifiers have in BiGG, VMH, KEGG or MetaCyc, so a group may be only a fragment of its pathway.

- CoA + S Succinyldihydrolipoamide -> Succinyl-CoA + Dihydrolipoamide in the cytosol. Oxoglutarate dehydrogenase (dihydrolipoamide S-succinyltransferase) (EC 2.3.1.61), encoded by WP_014339583.1.
- ATP + CoA + Succinate <-> ADP + Phosphate + Succinyl-CoA in the cytosol. Succinyl-CoA synthetase (ADP-forming) (EC 6.2.1.5), encoded by sucC and sucD.
- Fumarate + H2O <-> L-Malate in the cytosol. Fumarase (EC 4.2.1.2), encoded by WP_014336627.1 or HU749_RS09270 or WP_014339954.1.
- L-Malate + Ubiquinone-8 -> Oxaloacetate + Ubiquinol-8 in the cytosol. Malate dehydrogenase (ubiquinone 8 as acceptor), encoded by mqo or WP_014340172.1.
- Acetyl-CoA + H2O + Oxaloacetate -> Citrate + CoA + H+ in the cytosol. Citrate synthase (EC 2.3.3.3), encoded by WP_014338998.1 or gltA.
- Citrate <-> Isocitrate in the cytosol. Aconitase (EC 4.2.1.3), encoded by WP_014337915.1 or WP_014339371.1.
- Cis-Aconitate + H2O <-> Isocitrate in the cytosol. Aconitase (half-reaction B, Isocitrate hydro-lyase) (EC 4.2.1.3), encoded by WP_014337915.1 or WP_014339371.1.
- Isocitrate + NADP+ <-> 2-Oxoglutarate + CO2 + NADPH in the cytosol. Isocitrate dehydrogenase (NADP) (EC 1.1.1.42), encoded by WP_014337686.1 or WP_014337687.1.
- 2-Oxoglutarate + CoA + NAD+ -> CO2 + NADH + Succinyl-CoA in the cytosol. 2-Oxogluterate dehydrogenase (EC 2.3.1.61), encoded by WP_014339582.1 and WP_014339583.1 and HU749_RS21825.
- Citrate <-> Cis-Aconitate + H2O in the cytosol. Aconitase (half-reaction A, Citrate hydro-lyase) (EC 4.2.1.3), encoded by WP_014337915.1 or WP_014339371.1.
- FADH2 + Fumarate -> FAD + Succinate in the cytosol. Succinate dehydrogenase (EC 1.3.5.1), encoded by dgcA or (sdhC and HU749_RS21830 and sdhA and sdhD).

Genes: WP_014337915.1, WP_014339371.1, WP_014339583.1, WP_014339582.1, HU749_RS21825, WP_014338998.1, gltA, WP_014336627.1, HU749_RS09270, WP_014339954.1, WP_014337686.1, WP_014337687.1, mqo, WP_014340172.1, dgcA, sdhC, HU749_RS21830, sdhA, sdhD, sucC, sucD

Subsystem: Citric Acid Cycle